Pathway: beta-Lactam resistance - Mycobacterium leprae Br4923
KEGG pathway mlb01501
Organism: Mycobacterium leprae Br4923 (Prokaryotes > Bacteria > Actinomycetota > Mycobacterium)
Projected from a reference pathway through KEGG orthologs, so not all of it need apply to this organism.
Only part of this genome's gene assignments is listed here.
Class: Human Diseases > Drug resistance: antimicrobial

The beta-lactam antibiotics are the most widely used group of antibiotics, which exert their effect by interfering with the structural crosslinking of peptidoglycans in bacterial cell walls. Over the past decades, a rapid increase in the number of beta-lactam-resistant clinical isolates is observed. Bacterial resistance to beta-lactam antibiotics can be achieved by any of the following strategies: producing inactivating enzymes called beta-lactamases, altering the beta-lactam targets of penicillin-binding proteins (PBPs), reducing transport of beta-lactams into the periplasmic space via changes in porins, and using the mechanisms for exclusion of beta-lactams by way of efflux pumps. Resistance may result from intrinsic properties of organisms, through gene mutations, and through plasmid- and transposon-specified genes.

[Interactions and regulation (reference wiring, genes placed by orthology)]
MLBr02569 [nagZ] indirectly inhibits MLBr02063 [blaI].
beta-Lactam antibiotics inhibits pbpB.
beta-Lactam antibiotics activates MLBr02064 [blaR1].
MLBr02064 [blaR1] inhibits MLBr02063 [blaI].

[Genes]
MLBr02569: putative secreted glycosyl hydrolase [K01207; EC 3.2.1.52]
MLBr02063: BlaI family transcriptional regulator, penicillinase repressor [K02171]
MLBr02064: bla regulator protein blaR1 [K02172]
pbpB (MLBr00908): cell division protein FtsI (penicillin-binding protein 3) [K03587; EC 3.4.16.4]
